2702.425 (emmamglass/bacterialvaginosis_interactions): Thiamine metabolism
Organism: Gardnerella vaginalis
8 reactions and 7 genes.
The model file names no subsystems; reactions are grouped by the subsystem or pathway that their identifiers have in BiGG, VMH, KEGG or MetaCyc, so a group may be only a fragment of its pathway.
Identifiers like gvh:HMPREF9231_0569 are KEGG genes, often of other species, which seem to stand in for this genome's matching genes.

1. Thiamin Hydrolase (rxn32104_c), EC 3.5.99.2
   Toxopyrimidine + 4-Methyl-5--2-hydroxyethyl-thiazole -> H2O + Thiamin  (cytosol)
   Genes: gvh:HMPREF9231_0569

2. Thiamine Pyrophosphokinase (rxn32226_c), EC 2.7.6.2
   Thiamin + ATP <-> AMP + TPP + H+  (cytosol)
   Genes: gvg:HMPREF0421_21167

3. Thiamin Diphosphate Phosphohydrolase (rxn31790_c), EC 3.6.1.15
   H2O + TPP <-> Phosphate + H+ + Thiamine phosphate  (cytosol)
   Genes: psuu:Psuf_007680

4. Rxnqt-4191.D (rxn33098_c), EC 3.1.3.-, 3.1.3.100, 3.1.3.2
   Thiamine phosphate + H2O -> Phosphate + H+ + Thiamin  (cytosol)
   Genes: psuu:Psuf_007680

5. Hydroxyethylthiazole Kinase (rxn31983_c), EC 2.7.1.50
   ATP + 4-Methyl-5--2-hydroxyethyl-thiazole <-> 4-Methyl-5--2-phosphoethyl-thiazole + ADP + H+  (cytosol)
   Genes: gvh:HMPREF9231_0090 or gvh:HMPREF9231_0999

6. glycine oxidase (rxn07295_c), EC 1.4.3.19
   Glycine -> Iminoglycine + 2 H+  (cytosol)
   Genes: gvh:HMPREF9231_1298

7. Hydroxymethylpyrimidine Kinase (Phosphorylating) (rxn28046_c), EC 2.7.1.49
   ATP + Toxopyrimidine <-> ADP + H+ + 4-Amino-5-phosphomethyl-2-methylpyrimidine  (cytosol)
   Genes: gvg:HMPREF0421_20209

8. Hydroxymethylpyrimidine Phosphokinase (rxn28109_c), EC 2.7.4.7
   4-Amino-5-phosphomethyl-2-methylpyrimidine + ATP <-> 4-Amino-2-methyl-5-diphosphomethylpyrimidine + ADP  (cytosol)
   Genes: gvg:HMPREF0421_20209